A KEGG organism pathway
Organism: Pseudomonas aeruginosa M18 (Prokaryotes > Bacteria > other Gammaproteobacteria > Pseudomonas)
The steps and any description are KEGG's general ones. This genome's genes are matched to them by orthology.

## Reaction sequence 1
1) D-Fructose 6-phosphate <=> D-Mannose 6-phosphate. D-Mannose 6-phosphate <=> D-Fructose 6-phosphate (R00772, EC 5.3.1.8). Catalysed by mannose-1-phosphate guanylyltransferase / mannose-6-phosphate isomerase: algA (PAM18_1435), pslB (PAM18_2808), wbpW (PAM18_5574).
2) D-Mannose 6-phosphate <=> D-Mannose 1-phosphate (R01818, EC 5.4.2.8). Catalysed by phosphomannomutase / phosphoglucomutase: algC (PAM18_5442).
3) D-Mannose 1-phosphate => GDP-mannose. GTP + D-Mannose 1-phosphate <=> Diphosphate + GDP-mannose (R00885, EC 2.7.7.13). Catalysed by mannose-1-phosphate guanylyltransferase / mannose-6-phosphate isomerase: algA, pslB, wbpW.

## Reaction sequence 2
1) GDP-mannose => GDP-4-dehydro-6-deoxy-D-mannose. GDP-mannose <=> GDP-4-dehydro-6-deoxy-D-mannose + H2O (R00888, EC 4.2.1.47). Catalysed by GDPmannose 4,6-dehydratase: gmd (PAM18_5575).
2) GDP-4-dehydro-6-deoxy-D-mannose <=> GDP-6-deoxy-D-mannose. GDP-6-deoxy-D-mannose + NAD+ <=> GDP-4-dehydro-6-deoxy-D-mannose + NADH + H+ (R03397, EC 1.1.1.281). Catalysed by GDP-4-dehydro-6-deoxy-D-mannose reductase: rmd (PAM18_5576). Alternatively: GDP-6-deoxy-D-mannose + NADP+ <=> GDP-4-dehydro-6-deoxy-D-mannose + NADPH + H+ (R03399, EC 1.1.1.281). Catalysed by GDP-4-dehydro-6-deoxy-D-mannose reductase: rmd.

## Further reactions
- D-Fructose => D-Fructose 6-phosphate. ATP + D-Fructose <=> ADP + D-Fructose 6-phosphate (R00760, EC 2.7.1.4). Catalysed by fructokinase: mtlZ (PAM18_2697).
- D-Fructose 1,6-bisphosphate => D-Fructose 6-phosphate. D-Fructose 1,6-bisphosphate + H2O <=> D-Fructose 6-phosphate + Orthophosphate (R00762, EC 3.1.3.11). Catalysed by fructose-1,6-bisphosphatase I: fbp (PAM18_5224).
- D-Fructose 1,6-bisphosphate <=> D-Glyceraldehyde 3-phosphate. D-Fructose 1,6-bisphosphate <=> Glycerone phosphate + D-Glyceraldehyde 3-phosphate (R01068, EC 4.1.2.13). Catalysed by fructose-bisphosphate aldolase, class II: fda (PAM18_0556).
- D-Glyceraldehyde 3-phosphate <=> Glycerone phosphate (R01015, EC 5.3.1.1). Catalysed by triosephosphate isomerase (TIM): tpiA (PAM18_4856).
- D-Fructose 1-phosphate <=> Glycerone phosphate + D-Glyceraldehyde (R02568, EC 4.1.2.13). Catalysed by fructose-bisphosphate aldolase, class II: fda.
- D-Fructose 1-phosphate => D-Fructose 1,6-bisphosphate. ATP + D-Fructose 1-phosphate <=> ADP + D-Fructose 1,6-bisphosphate (R13203, EC 2.7.1.56). Catalysed by 1-phosphofructokinase: fruK (PAM18_1425).
- D-Fructose => D-Fructose 1-phosphate. Protein N(pi)-phospho-L-histidine + D-Fructose <=> Protein histidine + D-Fructose 1-phosphate (R03232, EC 2.7.1.202). Catalysed by fructose PTS system EIIBC or EIIC component: fruA (PAM18_1426).
- GDP-mannose => GDP-D-mannuronate. GDP-mannose + H2O + 2 NAD+ <=> GDP-D-mannuronate + 2 NADH + 2 H+ (R00880, EC 1.1.1.132). Catalysed by GDP-mannose 6-dehydrogenase: algD (PAM18_1446).
- GDP-D-mannuronate => (beta-D-Mannuronate)n. GDP-D-mannuronate + (beta-D-Mannuronate)n <=> (beta-D-Mannuronate)n + GDP (R08692, EC 2.4.1.33). Catalysed by mannuronan synthase: alg8 (PAM18_1445); mannuronan synthase: alg44 (PAM18_1444).
- (beta-D-Mannuronate)n <=> (Alginate)n (R08693, EC 5.1.3.37). Catalysed by mannuronan 5-epimerase: algG (PAM18_1441).
- (Alginate)n <=> Oligouronide with 4-deoxy-alpha-L-erythro-hex-4-enopyranuronosyl group (R03706, EC 4.2.2.3). Catalysed by poly(beta-D-mannuronate) lyase: algL (PAM18_1439).
- L-Fuculose 1-phosphate => (S)-Lactaldehyde + Glycerone phosphate. L-Fuculose 1-phosphate <=> Glycerone phosphate + (S)-Lactaldehyde (R02262, EC 4.1.2.17). Catalysed by L-fuculose-phosphate aldolase: PAM18_0220.
- Mannitol <=> D-Fructose. Mannitol + NAD+ <=> D-Fructose + NADH + H+ (R00868, EC 1.1.1.67). Catalysed by mannitol 2-dehydrogenase: mtlD (PAM18_2699).

Name of this pathway: Fructose and mannose metabolism - Pseudomonas aeruginosa M18
KEGG pathway paf00051
Class: Metabolism > Carbohydrate metabolism

## Modules complete in this genome
- GDP-Man biosynthesis, Fru-6P => GDP-Man (M01000)
- GDP-D-Rha biosynthesis, GDP-Man => GDP-D-Rha (M01018)
